One subsystem of S93_minglc_871_04-11-2021 (andreas-wagner-uzh/community-assembly-2022), a genome-scale metabolic model of an organism or community that the file does not name: 775 reactions (part 2 of 3).
The model file names no subsystems; reactions are grouped by the subsystem or pathway that their identifiers have in BiGG, VMH, KEGG or MetaCyc, so a group may be only a fragment of its pathway.

reaction | equation | compartment | EC | gene rule | PMID
ijo1366_T_ECOLI_1924_L_LACtex | lac-L [extracellular space] <-> lac-L [periplasm] | several | - | - | -
ijo1366_T_ECOLI_1851_L_LACt2rpp | H+ [periplasm] + lac-L [periplasm] <-> H+ [cytosol] + lac-L [cytosol] | several | - | - | -
ijo1366_T_ECOLI_1744_FECRMtonex | H+ [periplasm] + fecrm [extracellular space] -> H+ [cytosol] + fecrm [periplasm] | several | - | - | -
ijo1366_T_ECOLI_1556_FECRMabcpp | H2O [cytosol] + ATP [cytosol] + fecrm [periplasm] -> ADP [cytosol] + Phosphate [cytosol] + H+ [cytosol] + fecrm [cytosol] | several | - | - | -
ijo1366_T_ECOLI_1505_ARBTNtpp | H+ [periplasm] + Aerobactin minus Fe3 [cytosol] -> H+ [cytosol] + arbtn [periplasm] | several | - | - | -
ijo1366_T_ECOLI_1506_ARBTNtex | H+ [periplasm] + arbtn [periplasm] -> H+ [cytosol] + arbtn [extracellular space] | several | - | - | -
ijo1366_T_ECOLI_1769_G3PEtex | g3pe [extracellular space] <-> Glycerophosphoethanolamine [periplasm] | several | - | - | -
ijo1366_T_ECOLI_1560_G3PEabcpp | H2O [cytosol] + ATP [cytosol] + Glycerophosphoethanolamine [periplasm] -> ADP [cytosol] + Phosphate [cytosol] + H+ [cytosol] + g3pe [cytosol] | several | - | - | -
ijo1366_T_ECOLI_2012_PPTtex | ppt [extracellular space] <-> ppt [periplasm] | several | - | - | -
ijo1366_T_ECOLI_2073_XYLUtex | xylu-L [extracellular space] <-> xylu-L [periplasm] | several | - | - | -
ijo1366_T_ECOLI_1895_XYLUt2pp | H+ [periplasm] + xylu-L [periplasm] -> H+ [cytosol] + xylu-L [cytosol] | several | - | - | -
ijo1366_T_ECOLI_1754_FRUtex | fru [extracellular space] <-> fru [periplasm] | several | - | - | -
ijo1366_T_ECOLI_1755_FRUptspp | Phosphoenolpyruvate [cytosol] + fru [periplasm] -> Pyruvate [cytosol] + f1p [cytosol] | several | - | - | -
ijo1366_T_ECOLI_1756_FRUpts2pp | Phosphoenolpyruvate [cytosol] + fru [periplasm] -> Pyruvate [cytosol] + D-fructose-6-phosphate [cytosol] | several | - | - | -
ijo1366_T_ECOLI_1721_FEENTERtpp | H+ [periplasm] + Enterochelin [cytosol] -> H+ [cytosol] + enter [periplasm] | several | - | - | -
ijo1366_T_ECOLI_1722_FEENTERtex | H+ [periplasm] + enter [periplasm] -> H+ [cytosol] + enter [extracellular space] | several | - | - | -
ijo1366_T_ECOLI_1621_PGP160abcpp | H2O [cytosol] + ATP [cytosol] + Phosphatidylglycerophosphate (dihexadecanoyl, n-C16:0) [cytosol] -> ADP [cytosol] + Phosphate [cytosol] + H+ [cytosol] + pgp160 [periplasm] | several | - | - | -
ijo1366_T_ECOLI_1897_H2tex | h2 [extracellular space] <-> h2 [periplasm] | several | - | - | -
ijo1366_T_ECOLI_1898_H2tpp | h2 [periplasm] <-> H2 [cytosol] | several | - | - | -
ijo1366_ECOLI_1421_HYD3pp_nottransport | 2 H+ [cytosol] + H2 [cytosol] + 2dmmq8 [cytosol] -> 2-Demethylmenaquinol 8 [cytosol] + 2 H+ [periplasm] | several | - | - | -
ijo1366_ECOLI_1424_TMAOR2pp_nottransport | 2-Demethylmenaquinol 8 [cytosol] + H+ [periplasm] + tmao [periplasm] -> H2O [periplasm] + tma [periplasm] + 2dmmq8 [cytosol] | several | - | - | -
ijo1366_ECOLI_1422_NADH18pp_nottransport | NADH [cytosol] + 4 H+ [cytosol] + 2dmmq8 [cytosol] -> 2-Demethylmenaquinol 8 [cytosol] + NAD [cytosol] + 3 H+ [periplasm] | several | - | - | -
ijo1366_ECOLI_1423_DMSOR2pp_nottransport | 2-Demethylmenaquinol 8 [cytosol] + DMSO [periplasm] -> H2O [periplasm] + Methyl sulfide [periplasm] + 2dmmq8 [cytosol] | several | - | - | -
ijo1366_T_ECOLI_1986_NO3tex | no3 [extracellular space] <-> Nitrate [periplasm] | several | - | - | -
ijo1366_T_ECOLI_2041_THYMtex | thym [extracellular space] <-> thym [periplasm] | several | - | - | -
ijo1366_ECOLI_1580_LIPAabcpp_nottransport | H2O [cytosol] + ATP [cytosol] + lipa [cytosol] -> ADP [cytosol] + Phosphate [cytosol] + H+ [cytosol] + lipa [periplasm] | several | - | - | -
ECOLI_1932_LIPAtex_nottransport | lipa [periplasm] -> lipa [extracellular space] | several | - | - | -
Lipid A transport via ABC system (periplasm to extracellular) | H2O [cytosol] + ATP [cytosol] + lipa [periplasm] -> ADP [cytosol] + Phosphate [cytosol] + H+ [cytosol] + lipa [extracellular space] | several | - | - | -
ijo1366_T_ECOLI_1728_F6Ptex | f6p [extracellular space] <-> f6p [periplasm] | several | - | - | -
ijo1366_T_ECOLI_1729_F6Pt6_2pp | 2 Phosphate [cytosol] + f6p [periplasm] -> 2 Phosphate [periplasm] + D-fructose-6-phosphate [cytosol] | several | - | - | -
ijo1366_T_ECOLI_1609_PE180abcpp | H2O [cytosol] + ATP [cytosol] + Phosphatidylethanolamine (dioctadecanoyl, n-C18:0) [cytosol] -> ADP [cytosol] + Phosphate [cytosol] + H+ [cytosol] + pe180 [periplasm] | several | - | - | -
ijo1366_ECOLI_1474_ATPS4rpp_nottransport | ADP [cytosol] + Phosphate [cytosol] + 4 H+ [periplasm] <-> H2O [cytosol] + ATP [cytosol] + 3 H+ [cytosol] | several | - | - | -
ijo1366_T_ECOLI_1914_ILEtex | ile-L [extracellular space] <-> ile-L [periplasm] | several | - | - | -
ijo1366_T_ECOLI_1844_ILEt2rpp | H+ [periplasm] + ile-L [periplasm] <-> H+ [cytosol] + L-Isoleucine [cytosol] | several | - | - | -
ijo1366_T_ECOLI_1574_ILEabcpp | H2O [cytosol] + ATP [cytosol] + ile-L [periplasm] -> ADP [cytosol] + Phosphate [cytosol] + H+ [cytosol] + L-Isoleucine [cytosol] | several | - | - | -
ijo1366_T_ECOLI_1954_MG2tex | mg2 [extracellular space] <-> mg2 [periplasm] | several | - | - | -
ijo1366_T_ECOLI_1362_MG2t3_2pp | 2 H+ [cytosol] + mg2 [periplasm] <-> 2 H+ [periplasm] + Mg [cytosol] | several | - | - | -
ijo1366_T_ECOLI_1955_MG2tpp | mg2 [periplasm] -> Mg [cytosol] | several | - | - | -
ijo1366_T_ECOLI_1591_MG2uabcpp | H2O [cytosol] + ATP [cytosol] + mg2 [periplasm] -> ADP [cytosol] + Phosphate [cytosol] + H+ [cytosol] + Mg [cytosol] | several | - | - | -
ijo1366_T_ECOLI_1654_CGLYtex | cgly [extracellular space] <-> cgly [periplasm] | several | - | - | -
ijo1366_T_ECOLI_1527_CGLYabcpp | H2O [cytosol] + ATP [cytosol] + cgly [periplasm] -> ADP [cytosol] + Phosphate [cytosol] + H+ [cytosol] + cgly [cytosol] | several | - | - | -
ijo1366_T_ECOLI_1916_INDOLEtex | indole [extracellular space] <-> indole [periplasm] | several | - | - | -
ijo1366_T_ECOLI_1845_INDOLEt2rpp | H+ [periplasm] + indole [periplasm] <-> H+ [cytosol] + indole [cytosol] | several | - | - | -
ijo1366_T_ECOLI_1837_INDOLEt2pp | H+ [cytosol] + indole [cytosol] -> H+ [periplasm] + indole [periplasm] | several | - | - | -
ijo1366_T_ECOLI_1469_ADNtex | adn [extracellular space] <-> adn [periplasm] | several | - | - | -
ijo1366_T_ECOLI_1471_ADNt2rpp | H+ [periplasm] + adn [periplasm] <-> H+ [cytosol] + adn [cytosol] | several | - | - | -
ijo1366_T_ECOLI_1470_ADNt2pp | H+ [periplasm] + adn [periplasm] -> H+ [cytosol] + adn [cytosol] | several | - | - | -
ijo1366_T_ECOLI_1384_12DGR160tipp | 12dgr160 [periplasm] -> 1,2-Diacyl-sn-glycerol (dihexadecanoyl, n-C16:0) [cytosol] | several | - | - | -
ijo1366_T_ECOLI_1991_O2tpp | O2 [periplasm] <-> O2 [cytosol] | several | - | - | -
ijo1366_T_ECOLI_1966_N2Otex | n2o [extracellular space] <-> n2o [periplasm] | several | - | - | -
ijo1366_T_ECOLI_1967_N2Otpp | n2o [periplasm] <-> n2o [cytosol] | several | - | - | -
ijo1366_T_ECOLI_1934_LYXtex | lyx-L [extracellular space] <-> lyx-L [periplasm] | several | - | - | -
ijo1366_T_ECOLI_1857_LYXt2pp | H+ [periplasm] + lyx-L [periplasm] -> H+ [cytosol] + lyx-L [cytosol] | several | - | - | -
ijo1366_T_ECOLI_1435_HCINNMtex | 3hcinnm [extracellular space] <-> 3hcinnm [periplasm] | several | - | - | -
ijo1366_T_ECOLI_1436_HCINNMt2rpp | 3hcinnm [periplasm] + H+ [periplasm] <-> 3-hydroxycinnamic acid [cytosol] + H+ [cytosol] | several | - | - | -
ijo1366_T_ECOLI_1466_ACSERtex | acser [extracellular space] <-> acser [periplasm] | several | - | - | -
ijo1366_T_ECOLI_1443_4HOXPACDtex | 4hoxpacd [extracellular space] <-> 4hoxpacd [periplasm] | several | - | - | -
ijo1366_T_ECOLI_1429_2AGPA141tipp | 2tdec7eg3p [periplasm] -> 2-tetradec-7-enoyl-sn-glycerol 3-phosphate [cytosol] | several | - | - | -
ijo1366_T_ECOLI_1417_2AGPG181tipp | 2agpg181 [periplasm] -> 2-Acyl-sn-glycero-3-phosphoglycerol (n-C18:1) [cytosol] | several | - | - | -
ijo1366_T_ECOLI_1660_CMPtex | cmp [extracellular space] <-> cmp [periplasm] | several | - | - | -
ijo1366_T_ECOLI_2026_SO2tex | so2 [extracellular space] <-> so2 [periplasm] | several | - | - | -
ijo1366_T_ECOLI_2027_SO2tpp | so2 [periplasm] <-> so2 [cytosol] | several | - | - | -
ijo1366_T_ECOLI_2040_THRPtex | thrp [extracellular space] <-> thrp [periplasm] | several | - | - | -
ijo1366_T_ECOLI_1759_FRUURtex | fruur [extracellular space] <-> fruur [periplasm] | several | - | - | -
ijo1366_T_ECOLI_1760_FRUURt2rpp | H+ [periplasm] + fruur [periplasm] <-> H+ [cytosol] + fruur [cytosol] | several | - | - | -
ijo1366_T_ECOLI_2053_TYRPtex | tyrp [extracellular space] <-> tyrp [periplasm] | several | - | - | -
ijo1366_T_ECOLI_1599_PA141abcpp | H2O [cytosol] + ATP [cytosol] + 1,2-ditetradec-7-enoyl-sn-glycerol 3-phosphate [cytosol] -> ADP [cytosol] + Phosphate [cytosol] + H+ [cytosol] + pa141 [periplasm] | several | - | - | -
ijo1366_T_ECOLI_2035_TARTRtex | tartr-L [extracellular space] <-> tartr-L [periplasm] | several | - | - | -
ijo1366_T_ECOLI_1577_K2L4Aabcpp | H2O [cytosol] + ATP [cytosol] + kdo2lipid4 [cytosol] -> ADP [cytosol] + Phosphate [cytosol] + H+ [cytosol] + kdo2lipid4 [periplasm] | several | - | - | -
T_ECOLI_1922_K2L4Atex | kdo2lipid4 [periplasm] -> kdo2-lipid iva [extracellular space] | several | - | - | -
KDO(2)-lipid IV A transport via ABC system (periplasm to extracellular) | H2O [cytosol] + ATP [cytosol] + kdo2lipid4 [periplasm] -> ADP [cytosol] + Phosphate [cytosol] + H+ [cytosol] + kdo2-lipid iva [extracellular space] | several | - | - | -
ijo1366_T_ECOLI_1705_DINStex | din [extracellular space] <-> din [periplasm] | several | - | - | -
ijo1366_T_ECOLI_1706_DINSt2pp | H+ [periplasm] + din [periplasm] -> H+ [cytosol] + Deoxyinosine [cytosol] | several | - | - | -
ijo1366_T_ECOLI_1427_2AGPA181tipp | 2odec11eg3p [periplasm] -> 2-octadec-11-enoyl-sn-glycerol 3-phosphate [cytosol] | several | - | - | -
ijo1366_T_ECOLI_1964_MSO3tex | mso3 [extracellular space] <-> mso3 [periplasm] | several | - | - | -
ijo1366_T_ECOLI_1593_MSO3abcpp | H2O [cytosol] + ATP [cytosol] + mso3 [periplasm] -> ADP [cytosol] + Phosphate [cytosol] + H+ [cytosol] + mso3 [cytosol] | several | - | - | -
ijo1366_T_ECOLI_1430_2AGPA140tipp | 2tdecg3p [periplasm] -> 2-tetradecanoyl-sn-glycerol 3-phosphate [cytosol] | several | - | - | -
ijo1366_T_ECOLI_1925_3PEPTtex | LalaDgluMdap [extracellular space] <-> LalaDgluMdap [periplasm] | several | - | - | -
ijo1366_ECOLI_1926_3PEPTabcpp_nottransport | H2O [cytosol] + ATP [cytosol] + LalaDgluMdap [periplasm] -> ADP [cytosol] + Phosphate [cytosol] + H+ [cytosol] + L-alanine-D-glutamate-meso-2,6-diaminoheptanedioate [cytosol] | several | - | - | -
ijo1366_T_ECOLI_1781_GALCTNtex | galctn-D [extracellular space] <-> galctn-D [periplasm] | several | - | - | -
ijo1366_T_ECOLI_1782_GALCTNt2pp | H+ [periplasm] + galctn-D [periplasm] -> H+ [cytosol] + galctn-D [cytosol] | several | - | - | -
ijo1366_T_ECOLI_1700_DGSNtex | dgsn [extracellular space] <-> Deoxyguanosine [periplasm] | several | - | - | -
ijo1366_T_ECOLI_1701_DGSNt2pp | H+ [periplasm] + Deoxyguanosine [periplasm] -> H+ [cytosol] + Deoxyguanosine [cytosol] | several | - | - | -
ijo1366_T_ECOLI_1906_HDCEAtexi | hdcea [extracellular space] -> hdcea [periplasm] | several | - | - | -
ijo1366_ECOLI_1532_FACOAL161t2pp_nottransport | ATP [cytosol] + CoA [cytosol] + H+ [periplasm] + hdcea [periplasm] -> PPi [cytosol] + AMP [cytosol] + H+ [cytosol] + Hexadecenoyl-CoA (n-C16:1CoA) [cytosol] | several | - | - | -
ijo1366_T_ECOLI_1418_2AGPA120tipp | 2ddecg3p [periplasm] -> 2-dodecanoyl-sn-glycerol 3-phosphate [cytosol] | several | - | - | -
ijo1366_T_ECOLI_1838_Htex | h [extracellular space] <-> H+ [periplasm] | several | - | - | -
ijo1366_T_ECOLI_1416_2AGPG180tipp | 2agpg180 [periplasm] -> 2-Acyl-sn-glycero-3-phosphoglycerol (n-C18:0) [cytosol] | several | - | - | -
ijo1366_T_ECOLI_1901_H2Otpp | H2O [periplasm] <-> H2O [cytosol] | several | - | - | -
T_ECOLI_1374_MPTG | 2 uaagmda [cytosol] -> 2 H+ [cytosol] + 2 C03543 [cytosol] + murein5p5p [periplasm] | several | - | - | -
ECOLI_1965_MPTG2_nottransport | uaagmda [cytosol] + murein5p5p [periplasm] -> H+ [cytosol] + C03543 [cytosol] + murein5p5p5p [periplasm] | several | - | - | -
Murein polymerizing transglycosylase 2 (three linked units) | uaagmda [cytosol] + murein5p5p [periplasm] -> H+ [cytosol] + udcpdp [cytosol] + murein5p5p5p [periplasm] | several | - | - | -
ijo1366_T_ECOLI_1802_GLCRtex | glcr [extracellular space] <-> glcr [periplasm] | several | - | - | -
ijo1366_T_ECOLI_1803_GLCRt2rpp | H+ [periplasm] + glcr [periplasm] <-> H+ [cytosol] + glcr [cytosol] | several | - | - | -
ijo1366_T_ECOLI_1472_ADOCBLtonex | H+ [periplasm] + adocbl [extracellular space] -> H+ [cytosol] + adocbl [periplasm] | several | - | - | -
ijo1366_T_ECOLI_1473_ADOCBLabcpp | H2O [cytosol] + ATP [cytosol] + adocbl [periplasm] -> ADP [cytosol] + Phosphate [cytosol] + H+ [cytosol] + adocbl [cytosol] | several | - | - | -
ijo1366_T_ECOLI_1385_12DGR161tipp | 12dgr161 [periplasm] -> 1,2-Diacyl-sn-glycerol (dihexadec-9-enoyl, n-C16:1) [cytosol] | several | - | - | -
ECOLI_1719_ECA4COLIPAtex_nottransport | eca4colipa [periplasm] -> eca4colipa [extracellular space] | several | - | - | -
ijo1366_T_ECOLI_1610_PE181abcpp | H2O [cytosol] + ATP [cytosol] + Phosphatidylethanolamine (dioctadec-11-enoyl, n-C18:1) [cytosol] -> ADP [cytosol] + Phosphate [cytosol] + H+ [cytosol] + pe181 [periplasm] | several | - | - | -
ijo1366_T_ECOLI_2017_PTRCtex | ptrc [extracellular space] <-> ptrc [periplasm] | several | - | - | -
ijo1366_T_ECOLI_1629_PTRCabcpp | H2O [cytosol] + ATP [cytosol] + ptrc [periplasm] -> ADP [cytosol] + Phosphate [cytosol] + H+ [cytosol] + Putrescine [cytosol] | several | - | - | -
ijo1366_T_ECOLI_1873_PTRCt2pp | H+ [periplasm] + ptrc [periplasm] -> H+ [cytosol] + Putrescine [cytosol] | several | - | - | -
ijo1366_T_ECOLI_1428_2AGPA180tipp | 2odecg3p [periplasm] -> 2-octadecanoyl-sn-glycerol 3-phosphate [cytosol] | several | - | - | -
ijo1366_T_ECOLI_1618_PGP120abcpp | H2O [cytosol] + ATP [cytosol] + Phosphatidylglycerophosphate (didodecanoyl, n-C12:0) [cytosol] -> ADP [cytosol] + Phosphate [cytosol] + H+ [cytosol] + pgp120 [periplasm] | several | - | - | -
ijo1366_T_ECOLI_1439_3UMPtex | 3ump [extracellular space] <-> 3ump [periplasm] | several | - | - | -
ijo1366_T_ECOLI_1820_GLYCtpp | glyc [cytosol] <-> glyc [periplasm] | several | - | - | -
ijo1366_T_ECOLI_1821_GLYCtex | glyc [extracellular space] <-> glyc [periplasm] | several | - | - | -
ijo1366_T_ECOLI_1900_H2Otex | h2o [extracellular space] <-> H2O [periplasm] | several | - | - | -
ijo1366_T_ECOLI_1382_12DGR140tipp | 12dgr140 [periplasm] -> 1,2-Diacyl-sn-glycerol (ditetradecanoyl, n-C14:0) [cytosol] | several | - | - | -
ijo1366_T_ECOLI_1745_FEENTERtonex | H+ [periplasm] + feenter [extracellular space] -> H+ [cytosol] + feenter [periplasm] | several | - | - | -
ijo1366_T_ECOLI_1557_FEENTERabcpp | H2O [cytosol] + ATP [cytosol] + feenter [periplasm] -> ADP [cytosol] + Phosphate [cytosol] + H+ [cytosol] + feenter [cytosol] | several | - | - | -
T_ECOLI_1742_FECRMUtpp | H+ [periplasm] + fecrm-un [cytosol] -> H+ [cytosol] + fecrm-un [periplasm] | several | - | - | -
T_ECOLI_1743_FECRMUtex | H+ [periplasm] + fecrm-un [periplasm] -> H+ [cytosol] + fecrm-un [extracellular space] | several | - | - | -
Ferrichrome (minus Fe) secretion (to extracellular) | H+ [periplasm] + fecrm-un [periplasm] -> H+ [cytosol] + fecrm-un [extracellular space] | several | - | - | -
ijo1366_T_ECOLI_2066_URItex | uri [extracellular space] <-> uri [periplasm] | several | - | - | -
ijo1366_T_ECOLI_1889_URIt2pp | H+ [periplasm] + uri [periplasm] -> H+ [cytosol] + uri [cytosol] | several | - | - | -
ijo1366_T_ECOLI_1890_URIt2rpp | H+ [periplasm] + uri [periplasm] <-> H+ [cytosol] + uri [cytosol] | several | - | - | -
ijo1366_T_ECOLI_1407_2AGPE160tipp | 2agpe160 [periplasm] -> 2-Acyl-sn-glycero-3-phosphoethanolamine (n-C16:0) [cytosol] | several | - | - | -
ijo1366_T_ECOLI_1675_CSNtex | csn [extracellular space] <-> csn [periplasm] | several | - | - | -
ijo1366_T_ECOLI_1676_CSNt2pp | H+ [periplasm] + csn [periplasm] -> H+ [cytosol] + csn [cytosol] | several | - | - | -
ijo1366_T_ECOLI_1778_GAL1Ptex | gal1p [extracellular space] <-> gal1p [periplasm] | several | - | - | -
ijo1366_T_ECOLI_1937_MALTtexi | malt [extracellular space] -> Maltose [periplasm] | several | - | - | -
ijo1366_T_ECOLI_1582_MALTabcpp | H2O [cytosol] + ATP [cytosol] + Maltose [periplasm] -> ADP [cytosol] + Phosphate [cytosol] + H+ [cytosol] + Maltose [cytosol] | several | - | - | -
ijo1366_T_ECOLI_1691_DADNtex | dad-2 [extracellular space] <-> dad-2 [periplasm] | several | - | - | -
ijo1366_T_ECOLI_1692_DADNt2pp | H+ [periplasm] + dad-2 [periplasm] -> H+ [cytosol] + dad-2 [cytosol] | several | - | - | -
ijo1366_T_ECOLI_2025_SKMtex | skm [extracellular space] <-> skm [periplasm] | several | - | - | -
ijo1366_T_ECOLI_1878_SKMt2pp | H+ [periplasm] + skm [periplasm] -> H+ [cytosol] + skm [cytosol] | several | - | - | -
ijo1366_T_ECOLI_1608_PE161abcpp | H2O [cytosol] + ATP [cytosol] + Phosphatidylethanolamine (dihexadec-9enoyl, n-C16:1) [cytosol] -> ADP [cytosol] + Phosphate [cytosol] + H+ [cytosol] + pe161 [periplasm] | several | - | - | -
ijo1366_T_ECOLI_1702_DHAtex | dha [extracellular space] <-> dha [periplasm] | several | - | - | -
ijo1366_T_ECOLI_1703_DHAtpp | dha [periplasm] <-> dha [cytosol] | several | - | - | -
ijo1366_T_ECOLI_1913_IDONtex | idon-L [extracellular space] <-> idon-L [periplasm] | several | - | - | -
ijo1366_T_ECOLI_1843_IDONt2rpp | H+ [periplasm] + idon-L [periplasm] <-> H+ [cytosol] + idon-L [cytosol] | several | - | - | -
ijo1366_T_ECOLI_1704_DIMPtex | dimp [extracellular space] <-> dimp [periplasm] | several | - | - | -
ijo1366_T_ECOLI_1950_METDtex | met-D [extracellular space] <-> met-D [periplasm] | several | - | - | -
ijo1366_T_ECOLI_1587_METDabcpp | H2O [cytosol] + ATP [cytosol] + met-D [periplasm] -> ADP [cytosol] + Phosphate [cytosol] + H+ [cytosol] + met-D [cytosol] | several | - | - | -
ijo1366_ECOLI_2060_ULA4Ntppi_nottransport | Undecaprenyl phosphate-4-amino-4-deoxy-L-arabinose [cytosol] -> uLa4n [periplasm] | several | - | - | -
ijo1366_T_ECOLI_2044_TMAOtex | tmao [extracellular space] <-> tmao [periplasm] | several | - | - | -
ijo1366_T_ECOLI_1977_NH4tpp | nh4 [periplasm] <-> NH3 [cytosol] | several | - | - | -
ijo1366_T_ECOLI_1511_ASCBtex | ascb-L [extracellular space] <-> ascb-L [periplasm] | several | - | - | -
ijo1366_T_ECOLI_1512_ASCBptspp | ascb-L [periplasm] + Phosphoenolpyruvate [cytosol] -> Pyruvate [cytosol] + L-ascorbate-6-phosphate [cytosol] | several | - | - | -
ijo1366_T_ECOLI_1415_2AGPG161tipp | 2agpg161 [periplasm] -> 2-Acyl-sn-glycero-3-phosphoglycerol (n-C16:1) [cytosol] | several | - | - | -
ijo1366_T_ECOLI_2029_SO4tex | so4 [extracellular space] <-> so4 [periplasm] | several | - | - | -
ijo1366_T_ECOLI_1631_SULabcpp | H2O [cytosol] + ATP [cytosol] + so4 [periplasm] -> ADP [cytosol] + Phosphate [cytosol] + Sulfate [cytosol] + H+ [cytosol] | several | - | - | -
Sulfate transport in via proton symport (periplasm to cytoplasm) | so4 [periplasm] + H+ [periplasm] -> Sulfate [cytosol] + H+ [cytosol] | several | - | - | -
ijo1366_T_ECOLI_2056_UDPACGALtex | udpacgal [extracellular space] <-> udpacgal [periplasm] | several | - | - | -
ijo1366_T_ECOLI_1994_OCDCEAtexi | ocdcea [extracellular space] -> ocdcea [periplasm] | several | - | - | -
ijo1366_ECOLI_1535_FACOAL181t2pp_nottransport | ATP [cytosol] + CoA [cytosol] + H+ [periplasm] + ocdcea [periplasm] -> PPi [cytosol] + AMP [cytosol] + H+ [cytosol] + Octadecenoyl-CoA (n-C18:1CoA) [cytosol] | several | - | - | -
ijo1366_T_ECOLI_1794_GDPtex | gdp [extracellular space] <-> gdp [periplasm] | several | - | - | -
ijo1366_ECOLI_1540_COLIPAabcpp_nottransport | H2O [cytosol] + ATP [cytosol] + Core oligosaccharide lipid A [cytosol] -> ADP [cytosol] + Phosphate [cytosol] + H+ [cytosol] + colipa [periplasm] | several | - | - | -
ECOLI_1666_COLIPAtex_nottransport | colipa [periplasm] -> colipa [extracellular space] | several | - | - | -
Core oligosaccharide lipid A transport via ABC system (periplasm to extracellular) | H2O [cytosol] + ATP [cytosol] + colipa [periplasm] -> ADP [cytosol] + Phosphate [cytosol] + H+ [cytosol] + colipa [extracellular space] | several | - | - | -
ijo1366_T_ECOLI_1933_LYStex | lys-L [extracellular space] <-> lys-L [periplasm] | several | - | - | -
ijo1366_T_ECOLI_1856_LYSt2pp | lys-L [periplasm] + H+ [periplasm] -> L-Lysine [cytosol] + H+ [cytosol] | several | - | - | -
ijo1366_T_ECOLI_1855_LYSt3pp | L-Lysine [cytosol] + H+ [periplasm] -> lys-L [periplasm] + H+ [cytosol] | several | - | - | -
ijo1366_T_ECOLI_1394_CADVtpp | lys-L [periplasm] + H+ [periplasm] + 15dap [cytosol] -> L-Lysine [cytosol] + H+ [cytosol] + 15dap [periplasm] | several | - | - | -
ijo1366_T_ECOLI_1395_DAPtex | 15dap [extracellular space] <-> 15dap [periplasm] | several | - | - | -
ijo1366_T_ECOLI_1581_LYSabcpp | H2O [cytosol] + ATP [cytosol] + lys-L [periplasm] -> ADP [cytosol] + Phosphate [cytosol] + L-Lysine [cytosol] + H+ [cytosol] | several | - | - | -
ijo1366_T_ECOLI_1397_23CCMPtex | 23ccmp [extracellular space] <-> 23ccmp [periplasm] | several | - | - | -
ijo1366_T_ECOLI_1708_DMSOtex | dmso [extracellular space] <-> DMSO [periplasm] | several | - | - | -
ijo1366_T_ECOLI_1513_ASNtex | asn-L [extracellular space] <-> asn-L [periplasm] | several | - | - | -
ijo1366_T_ECOLI_1514_ASNabcpp | H2O [cytosol] + ATP [cytosol] + asn-L [periplasm] -> ADP [cytosol] + Phosphate [cytosol] + H+ [cytosol] + L-Asparagine [cytosol] | several | - | - | -
ijo1366_T_ECOLI_1515_ASNt2rpp | H+ [periplasm] + asn-L [periplasm] <-> H+ [cytosol] + L-Asparagine [cytosol] | several | - | - | -
ijo1366_T_ECOLI_1833_GTPtex | gtp [extracellular space] <-> gtp [periplasm] | several | - | - | -
ijo1366_T_ECOLI_1710_DOPAtex | dopa [extracellular space] <-> dopa [periplasm] | several | - | - | -
ijo1366_T_ECOLI_1796_GLCtex | glc-D [extracellular space] <-> glc-D [periplasm] | several | - | - | -
ijo1366_T_ECOLI_1797_GLCt2pp | glc-D [periplasm] + H+ [periplasm] -> D-Glucose [cytosol] + H+ [cytosol] | several | - | - | -
ijo1366_T_ECOLI_1799_GLCptspp | glc-D [periplasm] + Phosphoenolpyruvate [cytosol] -> Pyruvate [cytosol] + D-glucose-6-phosphate [cytosol] | several | - | - | -
ijo1366_T_ECOLI_1565_GLCabcpp | H2O [cytosol] + ATP [cytosol] + glc-D [periplasm] -> ADP [cytosol] + Phosphate [cytosol] + D-Glucose [cytosol] + H+ [cytosol] | several | - | - | -
ijo1366_T_ECOLI_1396_23CAMPtex | 23camp [extracellular space] <-> 23camp [periplasm] | several | - | - | -
ijo1366_T_ECOLI_1822_GLYC2Ptex | glyc2p [extracellular space] <-> glyc2p [periplasm] | several | - | - | -
Sn-Glycerol 2-phosphate transport via ABC system (periplasm) | H2O [cytosol] + ATP [cytosol] + glyc2p [periplasm] -> ADP [cytosol] + Phosphate [cytosol] + H+ [cytosol] + Glycerol 2-phosphate; C02979 [cytosol] | several | - | - | -
ijo1366_T_ECOLI_1434_3GMPtex | 3gmp [extracellular space] <-> 3gmp [periplasm] | several | - | - | -
ijo1366_T_ECOLI_1664_COBALT2tex | cobalt2 [extracellular space] <-> cobalt2 [periplasm] | several | - | - | -
ijo1366_T_ECOLI_1665_COBALT2tpp | cobalt2 [periplasm] -> Co2+ [cytosol] | several | - | - | -
ijo1366_T_ECOLI_1539_COBALT2abcpp | H2O [cytosol] + ATP [cytosol] + Co2+ [cytosol] -> ADP [cytosol] + Phosphate [cytosol] + H+ [cytosol] + cobalt2 [periplasm] | several | - | - | -
ijo1366_T_ECOLI_1663_COBALT2t3pp | H+ [periplasm] + Co2+ [cytosol] -> H+ [cytosol] + cobalt2 [periplasm] | several | - | - | -
ijo1366_T_ECOLI_1381_12DGR120tipp | 12dgr120 [periplasm] -> 1,2-Diacyl-sn-glycerol (didodecanoyl, n-C12:0) [cytosol] | several | - | - | -
ijo1366_T_ECOLI_1807_GLNtex | gln-L [extracellular space] <-> gln-L [periplasm] | several | - | - | -
ijo1366_T_ECOLI_1566_GLNabcpp | H2O [cytosol] + ATP [cytosol] + gln-L [periplasm] -> ADP [cytosol] + Phosphate [cytosol] + L-Glutamine [cytosol] + H+ [cytosol] | several | - | - | -
ijo1366_T_ECOLI_1402_26DAHtex | 26dap-M [extracellular space] <-> 26dap-M [periplasm] | several | - | - | -
ijo1366_T_ECOLI_1403_DAPabcpp | H2O [cytosol] + ATP [cytosol] + 26dap-M [periplasm] -> ADP [cytosol] + Phosphate [cytosol] + H+ [cytosol] + 26dap-M [cytosol] | several | - | - | -
ijo1366_T_ECOLI_1619_PGP140abcpp | H2O [cytosol] + ATP [cytosol] + Phosphatidylglycerophosphate (ditetradecanoyl, n-C14:0) [cytosol] -> ADP [cytosol] + Phosphate [cytosol] + H+ [cytosol] + pgp140 [periplasm] | several | - | - | -
ijo1366_ECOLI_2062_ECAtpp_nottransport | Undecaprenyl-diphospho N-acetylglucosamine-N-acetylmannosaminuronate-N-acetamido-4,6-dideoxy-D-galactose [cytosol] -> unagamuf [periplasm] | several | - | - | -
ijo1366_T_ECOLI_2000_PEAMNtex | peamn [extracellular space] <-> peamn [periplasm] | several | - | - | -
ijo1366_T_ECOLI_2019_R5Ptex | r5p [extracellular space] <-> r5p [periplasm] | several | - | - | -
ijo1366_T_ECOLI_1921_Ktex | k [extracellular space] <-> k [periplasm] | several | - | - | -
ijo1366_T_ECOLI_1849_Kt2pp | H+ [periplasm] + k [periplasm] -> H+ [cytosol] + K+ [cytosol] | several | - | - | -
ijo1366_T_ECOLI_1576_Kabcpp | H2O [cytosol] + ATP [cytosol] + k [periplasm] -> ADP [cytosol] + Phosphate [cytosol] + H+ [cytosol] + K+ [cytosol] | several | - | - | -
ijo1366_T_ECOLI_2061_UMPtex | ump [extracellular space] <-> ump [periplasm] | several | - | - | -
ijo1366_T_ECOLI_1915_IMPtex | imp [extracellular space] <-> imp [periplasm] | several | - | - | -
ijo1366_T_ECOLI_1962_MOBDtex | mobd [extracellular space] <-> mobd [periplasm] | several | - | - | -
ijo1366_T_ECOLI_1592_MOBDabcpp | H2O [cytosol] + ATP [cytosol] + mobd [periplasm] -> ADP [cytosol] + Phosphate [cytosol] + H+ [cytosol] + Molybdate [cytosol] | several | - | - | -
ijo1366_T_ECOLI_1412_2AGPG140tipp | 2agpg140 [periplasm] -> 2-Acyl-sn-glycero-3-phosphoglycerol (n-C14:0) [cytosol] | several | - | - | -
ijo1366_T_ECOLI_1951_METtex | met-L [extracellular space] <-> met-L [periplasm] | several | - | - | -
ijo1366_T_ECOLI_1588_METabcpp | H2O [cytosol] + ATP [cytosol] + met-L [periplasm] -> ADP [cytosol] + Phosphate [cytosol] + L-Methionine [cytosol] + H+ [cytosol] | several | - | - | -
ijo1366_T_ECOLI_2063_URAtex | ura [extracellular space] <-> ura [periplasm] | several | - | - | -
ijo1366_T_ECOLI_1888_URAt2rpp | H+ [periplasm] + ura [periplasm] <-> H+ [cytosol] + ura [cytosol] | several | - | - | -
ijo1366_T_ECOLI_1887_URAt2pp | H+ [periplasm] + ura [periplasm] -> H+ [cytosol] + ura [cytosol] | several | - | - | -
ijo1366_T_ECOLI_1917_INSTtex | inost [extracellular space] <-> inost [periplasm] | several | - | - | -
T_ECOLI_1659_CLtex | Chloride [extracellular space] <-> C00115 [periplasm] | several | - | - | -
T_ECOLI_1358_CLt3_2pp | H+ [cytosol] + 2 C00115 [periplasm] -> H+ [periplasm] + 2 C00115 [cytosol] | several | - | - | -
ijo1366_T_ECOLI_1432_3AMPtex | 3amp [extracellular space] <-> 3amp [periplasm] | several | - | - | -
ijo1366_T_ECOLI_1902_H2O2tex | h2o2 [extracellular space] <-> h2o2 [periplasm] | several | - | - | -
ijo1366_T_ECOLI_1388_12PPDRtex | 12ppd-R [extracellular space] <-> 12ppd-R [periplasm] | several | - | - | -
ijo1366_T_ECOLI_1389_12PPDRtpp | 12ppd-R [periplasm] <-> 12ppd-R [cytosol] | several | - | - | -
ijo1366_T_ECOLI_1613_PG141abcpp | H2O [cytosol] + ATP [cytosol] + Phosphatidylglycerol (ditetradec-7-enoyl, n-C14:1) [cytosol] -> ADP [cytosol] + Phosphate [cytosol] + H+ [cytosol] + pg141 [periplasm] | several | - | - | -
ijo1366_T_ECOLI_1770_G3PGtex | g3pg [extracellular space] <-> g3pg [periplasm] | several | - | - | -
ijo1366_T_ECOLI_1561_G3PGabcpp | H2O [cytosol] + ATP [cytosol] + g3pg [periplasm] -> ADP [cytosol] + Phosphate [cytosol] + H+ [cytosol] + Glycerophosphoglycerol [cytosol] | several | - | - | -
T_ECOLI_1049_DM_HMFURN | 4-hydroxy-5-methyl-3(2H)-furanone [cytosol] -> 4-hydroxy-5-methyl-3(2H)-furanone [extracellular space] | several | - | - | -
ijo1366_T_ECOLI_1602_PA180abcpp | H2O [cytosol] + ATP [cytosol] + 1,2-dioctadecanoyl-sn-glycerol 3-phosphate [cytosol] -> ADP [cytosol] + Phosphate [cytosol] + H+ [cytosol] + pa180 [periplasm] | several | - | - | -
ijo1366_T_ECOLI_1974_NACtex | nac [extracellular space] <-> nac [periplasm] | several | - | - | -
ijo1366_T_ECOLI_1975_NACtpp | nac [periplasm] -> Niacin [cytosol] | several | - | - | -
ijo1366_T_ECOLI_2030_SPMDtex | spmd [extracellular space] <-> spmd [periplasm] | several | - | - | -
ijo1366_T_ECOLI_1632_SPMDabcpp | H2O [cytosol] + ATP [cytosol] + spmd [periplasm] -> ADP [cytosol] + Phosphate [cytosol] + H+ [cytosol] + Spermidine [cytosol] | several | - | - | -
Spermidine transport out via proton antiport (periplasm) | H+ [periplasm] + Spermidine [cytosol] -> H+ [cytosol] + spmd [periplasm] | several | - | - | -
ijo1366_T_ECOLI_2051_TYMtex | tym [extracellular space] <-> tym [periplasm] | several | - | - | -
ijo1366_T_ECOLI_1667_CPGNUtpp | H+ [periplasm] + cpgn-un [cytosol] -> H+ [cytosol] + cpgn-un [periplasm] | several | - | - | -
ijo1366_T_ECOLI_1668_CPGNUtex | H+ [periplasm] + cpgn-un [periplasm] -> H+ [cytosol] + cpgn-un [extracellular space] | several | - | - | -
ijo1366_T_ECOLI_1696_DCYTtex | dcyt [extracellular space] <-> dcyt [periplasm] | several | - | - | -
ijo1366_T_ECOLI_1697_DCYTt2pp | H+ [periplasm] + dcyt [periplasm] -> H+ [cytosol] + Deoxycytidine [cytosol] | several | - | - | -
ijo1366_T_ECOLI_1383_12DGR141tipp | 12dgr141 [periplasm] -> 1,2-Diacyl-sn-glycerol (ditetradec-7-enoyl, n-C14:1) [cytosol] | several | - | - | -
ijo1366_T_ECOLI_2011_PPPNtex | pppn [extracellular space] <-> Phenylpropanoate [periplasm] | several | - | - | -
ijo1366_T_ECOLI_1870_PPPNt2rpp | H+ [periplasm] + Phenylpropanoate [periplasm] <-> H+ [cytosol] + Phenylpropanoate [cytosol] | several | - | - | -
ijo1366_T_ECOLI_1791_GAMAN6Ptex | gam6p [extracellular space] <-> gam6p [periplasm] | several | - | - | -
ijo1366_T_ECOLI_1792_GAM6Pt6_2pp | 2 Phosphate [cytosol] + gam6p [periplasm] -> 2 Phosphate [periplasm] + gam6p [cytosol] | several | - | - | -
ijo1366_T_ECOLI_1646_CA2t3pp | Ca2+ [cytosol] + H+ [periplasm] -> ca2 [periplasm] + H+ [cytosol] | several | - | - | -
ijo1366_T_ECOLI_1738_FE3DHBZStonex | H+ [periplasm] + fe3dhbzs [extracellular space] -> H+ [cytosol] + fe3dhbzs [periplasm] | several | - | - | -
ijo1366_T_ECOLI_1554_FE3DHBZSabcpp | H2O [cytosol] + ATP [cytosol] + fe3dhbzs [periplasm] -> ADP [cytosol] + Phosphate [cytosol] + H+ [cytosol] + fe3dhbzs [cytosol] | several | - | - | -
ijo1366_T_ECOLI_1956_MINOHPtexi | minohp [extracellular space] -> minohp [periplasm] | several | - | - | -
ijo1366_T_ECOLI_2049_TTDCEAtexi | ttdcea [extracellular space] -> ttdcea [periplasm] | several | - | - | -
ijo1366_ECOLI_1538_FACOAL141t2pp_nottransport | ATP [cytosol] + CoA [cytosol] + H+ [periplasm] + ttdcea [periplasm] -> PPi [cytosol] + AMP [cytosol] + H+ [cytosol] + Tetradecenoyl-CoA (n-C14:1CoA) [cytosol] | several | - | - | -
ijo1366_T_ECOLI_2024_SERtex | ser-L [extracellular space] <-> ser-L [periplasm] | several | - | - | -
ijo1366_T_ECOLI_1795_GLCtexi | glc-D [extracellular space] -> glc-D [periplasm] | several | - | - | -
ijo1366_T_ECOLI_2048_TTDCAtexi | ttdca [extracellular space] -> ttdca [periplasm] | several | - | - | -
ijo1366_ECOLI_1537_FACOAL140t2pp_nottransport | ATP [cytosol] + CoA [cytosol] + H+ [periplasm] + ttdca [periplasm] -> PPi [cytosol] + AMP [cytosol] + H+ [cytosol] + tdcoa [cytosol] | several | - | - | -
ijo1366_T_ECOLI_1695_DCMPtex | dcmp [extracellular space] <-> dcmp [periplasm] | several | - | - | -
ijo1366_T_ECOLI_1624_PGP181abcpp | H2O [cytosol] + ATP [cytosol] + Phosphatidylglycerophosphate (dioctadec-11-enoyl, n-C18:1) [cytosol] -> ADP [cytosol] + Phosphate [cytosol] + H+ [cytosol] + pgp181 [periplasm] | several | - | - | -
ijo1366_T_ECOLI_1949_MELIBtex | melib [extracellular space] <-> melib [periplasm] | several | - | - | -
ijo1366_T_ECOLI_1859_MELIBt2pp | H+ [periplasm] + melib [periplasm] -> H+ [cytosol] + melib [cytosol] | several | - | - | -
ijo1366_T_ECOLI_1858_MELIBt3ipp | H+ [periplasm] + melib [cytosol] -> H+ [cytosol] + melib [periplasm] | several | - | - | -
ijo1366_T_ECOLI_1607_PE160abcpp | H2O [cytosol] + ATP [cytosol] + Phosphatidylethanolamine (dihexadecanoyl, n-C16:0) [cytosol] -> ADP [cytosol] + Phosphate [cytosol] + H+ [cytosol] + pe160 [periplasm] | several | - | - | -
ijo1366_T_ECOLI_1905_HDCAtexi | hdca [extracellular space] -> hdca [periplasm] | several | - | - | -
ijo1366_ECOLI_1531_FACOAL160t2pp_nottransport | ATP [cytosol] + CoA [cytosol] + H+ [periplasm] + hdca [periplasm] -> PPi [cytosol] + AMP [cytosol] + H+ [cytosol] + Palmitoyl-CoA [cytosol] | several | - | - | -
ijo1366_T_ECOLI_1920_ISETACtex | isetac [extracellular space] <-> isetac [periplasm] | several | - | - | -
ijo1366_T_ECOLI_1575_ISETACabcpp | H2O [cytosol] + ATP [cytosol] + isetac [periplasm] -> ADP [cytosol] + Phosphate [cytosol] + H+ [cytosol] + isetac [cytosol] | several | - | - | -
ijo1366_T_ECOLI_1942_MALTTTRtexi | maltttr [extracellular space] -> maltttr [periplasm] | several | - | - | -
ijo1366_T_ECOLI_1586_MALTTTRabcpp | H2O [cytosol] + ATP [cytosol] + maltttr [periplasm] -> ADP [cytosol] + Phosphate [cytosol] + H+ [cytosol] + maltttr [cytosol] | several | - | - | -
T_ECOLI_1746_FEOXAMUtpp | H+ [periplasm] + feoxam-un [cytosol] -> H+ [cytosol] + feoxam-un [periplasm] | several | - | - | -
T_ECOLI_1747_FEOXAMUtex | H+ [periplasm] + feoxam-un [periplasm] -> H+ [cytosol] + feoxam-un [extracellular space] | several | - | - | -
Ferroxamine (minus Fe3) secretion (to extracellular) | H+ [periplasm] + feoxam-un [periplasm] -> H+ [cytosol] + feoxam-un [extracellular space] | several | - | - | -
ijo1366_T_ECOLI_1995_OCTAtex | octanoate [extracellular space] <-> octa [periplasm] | several | - | - | -
ijo1366_ECOLI_1536_FACOAL80t2pp_nottransport | ATP [cytosol] + CoA [cytosol] + H+ [periplasm] + octa [periplasm] -> PPi [cytosol] + AMP [cytosol] + H+ [cytosol] + occoa [cytosol] | several | - | - | -
ijo1366_T_ECOLI_1494_AMPtex | amp [extracellular space] <-> amp [periplasm] | several | - | - | -
ijo1366_T_ECOLI_1717_DURItex | duri [extracellular space] <-> duri [periplasm] | several | - | - | -
ijo1366_T_ECOLI_1718_DURIt2pp | H+ [periplasm] + duri [periplasm] -> H+ [cytosol] + Deoxyuridine [cytosol] | several | - | - | -
ijo1366_T_ECOLI_2020_RIBtex | rib-D [extracellular space] <-> rib-D [periplasm] | several | - | - | -
ijo1366_T_ECOLI_1630_RIBabcpp | H2O [cytosol] + ATP [cytosol] + rib-D [periplasm] -> ADP [cytosol] + Phosphate [cytosol] + H+ [cytosol] + rib-D [cytosol] | several | - | - | -
ijo1366_T_ECOLI_1370_THD2pp | NADH [cytosol] + NADP [cytosol] + 2 H+ [periplasm] -> NAD [cytosol] + NADPH [cytosol] + 2 H+ [cytosol] | several | - | - | -
ijo1366_T_ECOLI_1480_BALAtex | ala-B [extracellular space] <-> ala-B [periplasm] | several | - | - | -
ijo1366_T_ECOLI_1481_BALAt2pp | H+ [periplasm] + ala-B [periplasm] -> H+ [cytosol] + ala-B [cytosol] | several | - | - | -
ijo1366_T_ECOLI_2058_UDPGALtex | udpgal [extracellular space] <-> udpgal [periplasm] | several | - | - | -
ijo1366_T_ECOLI_1444_5DGLCNtex | 5dglcn [extracellular space] <-> 5dglcn [periplasm] | several | - | - | -

Subsystem: Transport